One subsystem of AGORA2 Streptococcus mutans TCI 70, a genome-scale metabolic model of Streptococcus mutans TCI 70, version 2.01: 6 reactions and 9 genes.

- 4-Amino-2-methyl-5-phosphomethylpyrimidine + ATP -> 2-Methyl-4-amino-5-hydroxymethylpyrimidine diphosphate + ADP in the cytosol. phosphomethylpyrimidine kinase (EC 2.7.4.7), encoded by WP_019322428.1. MetaNetX MNXR69768.
- Water + thiamine(1+) triphosphate(4-) -> proton + hydrogenphosphate + Thiamine diphosphate in the cytosol. Thiamine-Triphosphatase (EC 3.6.1.28), encoded by WP_002265591.1. KEGG R00618; MetaNetX MNXR104825.
- ATP + L-cysteine + 1-deoxy-D-xylulose 5-phosphate + L-tyrosine -> 4-Hydroxy-benzyl alcohol + 4-Methyl-5-(2-phosphoethyl)-thiazole + L-alanine + AMP + Carbon dioxide + Water + proton + Diphosphate in the cytosol. thiazole phosphate synthesis, encoded by (I6L88_RS04155 [WP_002262287.1] or K59_RS0104600) and unknown genes. MetaNetX MNXR69971.
- ATP + Thiamin -> AMP + proton + Thiamine diphosphate in the cytosol. Thiamin Pyrophosphokinase (Ec 2.7.6.2), encoded by K59_RS0101450. KEGG R00619; MetaNetX MNXR104886.
- Water + Thiamin -> 4-Amino-5-hydroxymethyl-2-methylpyrimidine + 4-Methyl-5-(2-hydroxyethyl)-thiazole + proton in the cytosol. thiaminase (EC 3.5.99.2), encoded by nagB [WP_002261905.1] or K59_RS0102765. MetaNetX MNXR5106.
- ATP + Thiamin monophosphate -> ADP + Thiamine diphosphate in the cytosol. thiamine-phosphate kinase (EC 2.7.4.16), encoded by WP_019322562.1 or K59_RS0104080.

Subsystem: Thiamine metabolism